AGORA2 Bacteroides sp 3 1 19: Purine catabolism
Organism: Bacteroides sp 3 1 19
10 reactions and 8 genes.

1. 5aizc decarboxylase (5AIZCDC), EC 4.1.1.21
   5-amino-1-(5-phospho-D-ribosyl)imidazole-4-carboxylate + H+ → 5-amino-1-(5-phospho-D-ribosyl)imidazole + CO2  (cytosol)
   Genes: 469592.4.peg.83

2. adenosine hydrolase (ADNUC), EC 3.2.2.8
   Adenosine + H2O → Adenine + D-ribose  (cytosol)
   Genes: 469592.4.peg.1295

3. Purine-Nucleoside Phosphorylase (Deoxyadenosine) (PUNP2), EC 2.4.2.1
   2-deoxyadenosine + phosphate ⇌ 2-Deoxy-D-ribose 1-phosphate + Adenine  (cytosol)
   Genes: 469592.4.peg.1859 or 469592.4.peg.2173

4. Purine-Nucleoside Phosphorylase (Deoxyguanosine) (PUNP4), EC 2.4.2.1, 2.4.2.4
   Deoxyguanosine + phosphate ⇌ 2-Deoxy-D-ribose 1-phosphate + Guanine  (cytosol)
   Genes: 469592.4.peg.1859 or 469592.4.peg.2173

5. Purine-Nucleoside Phosphorylase (Deoxyinosine) (PUNP6), EC 2.4.2.1, 2.4.2.4
   Deoxyinosine + phosphate ⇌ 2-Deoxy-D-ribose 1-phosphate + Hypoxanthine  (cytosol)
   Genes: 469592.4.peg.1859 or 469592.4.peg.2173

6. Purine-Nucleoside Phosphorylase (Inosine) (PUNP5), EC 2.4.2.1, 2.4.2.15
   Inosine + phosphate ⇌ Hypoxanthine + alpha-D-Ribose 1-phosphate  (cytosol)
   Genes: 469592.4.peg.1859 or 469592.4.peg.2173

7. Purine-Nucleoside Phosphorylase (Guanosine) (PUNP3), EC 2.4.2.1, 2.4.2.15
   Guanosine + phosphate ⇌ Guanine + alpha-D-Ribose 1-phosphate  (cytosol)
   Genes: 469592.4.peg.1859 or 469592.4.peg.2173

8. Guanine Deaminase (GUAD), EC 3.5.4.3
   Guanine + H2O + H+ → Ammonium + Xanthine  (cytosol)
   Genes: 469592.4.peg.1897

9. xanthine phosphoribosyltransferase (XPPT), EC 2.4.2.22, 2.4.2.8
   5-Phospho-alpha-D-ribose 1-diphosphate + Xanthine → Diphosphate + Xanthosine 5-phosphate  (cytosol)
   Genes: 469592.4.2625.peg

10. 5-Nucleotidase (IMP) (NTD11), EC 3.1.3.5, 3.1.3.99
   H2O + IMP → Inosine + phosphate  (cytosol)
   Genes: 469592.4.peg.2521 or 469592.4.peg.2755

Genes: 469592.4.peg.83, 469592.4.peg.1295, 469592.4.peg.1897, 469592.4.peg.2521, 469592.4.peg.2755, 469592.4.peg.1859, 469592.4.peg.2173, 469592.4.2625.peg